# Biosynthesis of amino acids - Vibrio qinghaiensis
KEGG pathway vqi01230
Organism: Vibrio qinghaiensis (Prokaryotes > Bacteria > other Gammaproteobacteria > Vibrio)
Projected from a reference pathway through KEGG orthologs, so not all of it need apply to this organism.
Class: Pathway map

This map presents a modular architecture of the biosynthesis pathways of twenty amino acids, which may be viewed as consisting of the core part and its extensions. The core part is the KEGG module for conversion of three-carbon compounds from glyceraldehyde-3P to pyruvate, together with the pathways around serine and glycine. This KEGG module is the most conserved one in the KEGG MODULE database and is found in almost all the completely sequenced genomes. The extensions are the pathways containing the reaction modules RM001, RM033, RM032, and RM002 for biosynthesis of branched-chain amino acids (left) and basic amino acids (bottom), and the pathways for biosynthesis of histidine and aromatic amino acids (top right). It is interesting to note that the so-called essential amino acids that cannot be synthesized in human and other organisms generally appear in these extensions. Furthermore, the bottom extension of basic amino acids appears to be most divergent containing multiple pathways for lysine biosynthesis and multiple gene sets for arginine biosynthesis.

## Valine/isoleucine biosynthesis, pyruvate => valine / 2-oxobutanoate => isoleucine (module M00019, complete in this genome)
Step 1: Pyruvate => (S)-2-Acetolactate. (S)-2-Acetolactate + CO2 <=> 2 Pyruvate (R00226, EC 2.2.1.6). Catalysed by acetolactate synthase I/II/III large subunit: CCZ37_00100, ilvB (CCZ37_10885), alsS (CCZ37_13985); acetolactate synthase I/III small subunit: CCZ37_10880; acetolactate synthase II small subunit: CCZ37_00095.
Step 2: (S)-2-Acetolactate <=> 3-Hydroxy-3-methyl-2-oxobutanoic acid (R05071, EC 1.1.1.86). Catalysed by ketol-acid reductoisomerase: CCZ37_12935.
Step 3: 3-Hydroxy-3-methyl-2-oxobutanoic acid => (R)-2,3-Dihydroxy-3-methylbutanoate. (R)-2,3-Dihydroxy-3-methylbutanoate + NADP+ <=> 3-Hydroxy-3-methyl-2-oxobutanoic acid + NADPH + H+ (R04440, EC 1.1.1.86). Catalysed by ketol-acid reductoisomerase: CCZ37_12935.
Alternative to steps 2-3: (S)-2-Acetolactate => (R)-2,3-Dihydroxy-3-methylbutanoate. (R)-2,3-Dihydroxy-3-methylbutanoate + NADP+ <=> (S)-2-Acetolactate + NADPH + H+ (R04439, EC 1.1.1.86). Catalysed by ketol-acid reductoisomerase: CCZ37_12935.
Step 4: (R)-2,3-Dihydroxy-3-methylbutanoate => 3-Methyl-2-oxobutanoic acid. (R)-2,3-Dihydroxy-3-methylbutanoate <=> 3-Methyl-2-oxobutanoic acid + H2O (R04441, EC 4.2.1.9). Catalysed by dihydroxy-acid dehydratase: CCZ37_00085.
Step 5: 3-Methyl-2-oxobutanoic acid <=> L-Valine. L-Valine + 2-Oxoglutarate <=> 3-Methyl-2-oxobutanoic acid + L-Glutamate (R01214, EC 2.6.1.42). Catalysed by branched-chain amino acid aminotransferase: CCZ37_00090.
Step 6: New starting compound: 2-Oxobutanoate => (S)-2-Aceto-2-hydroxybutanoate. Pyruvate + 2-Oxobutanoate <=> (S)-2-Aceto-2-hydroxybutanoate + CO2 (R08648, EC 2.2.1.6). Catalysed by acetolactate synthase I/II/III large subunit: CCZ37_00100, ilvB, alsS; acetolactate synthase I/III small subunit: CCZ37_10880; acetolactate synthase II small subunit: CCZ37_00095.
Step 7: (S)-2-Aceto-2-hydroxybutanoate <=> (R)-3-Hydroxy-3-methyl-2-oxopentanoate (R05069, EC 1.1.1.86). Catalysed by ketol-acid reductoisomerase: CCZ37_12935.
Step 8: (R)-3-Hydroxy-3-methyl-2-oxopentanoate => (R)-2,3-Dihydroxy-3-methylpentanoate. (R)-2,3-Dihydroxy-3-methylpentanoate + NADP+ <=> (R)-3-Hydroxy-3-methyl-2-oxopentanoate + NADPH + H+ (R05068, EC 1.1.1.86). Catalysed by ketol-acid reductoisomerase: CCZ37_12935.
Step 9: (R)-2,3-Dihydroxy-3-methylpentanoate => (S)-3-Methyl-2-oxopentanoic acid. (R)-2,3-Dihydroxy-3-methylpentanoate <=> (S)-3-Methyl-2-oxopentanoic acid + H2O (R05070, EC 4.2.1.9). Catalysed by dihydroxy-acid dehydratase: CCZ37_00085.
Step 10: (S)-3-Methyl-2-oxopentanoic acid <=> L-Isoleucine. L-Isoleucine + 2-Oxoglutarate <=> (S)-3-Methyl-2-oxopentanoic acid + L-Glutamate (R02199, EC 2.6.1.42). Catalysed by branched-chain amino acid aminotransferase: CCZ37_00090.

## Lysine biosynthesis, succinyl-DAP pathway, aspartate => lysine (module M00016, complete in this genome)
Step 1: L-Aspartate => 4-Phospho-L-aspartate. ATP + L-Aspartate <=> ADP + 4-Phospho-L-aspartate (R00480, EC 2.7.2.4). Catalysed by aspartate kinase: CCZ37_01430, CCZ37_02260, CCZ37_14840; bifunctional aspartokinase / homoserine dehydrogenase 1: CCZ37_10340; bifunctional aspartokinase / homoserine dehydrogenase 2: metL (CCZ37_11940).
Step 2: 4-Phospho-L-aspartate => L-Aspartate 4-semialdehyde. L-Aspartate 4-semialdehyde + Orthophosphate + NADP+ <=> 4-Phospho-L-aspartate + NADPH + H+ (R02291, EC 1.2.1.11). Catalysed by aspartate-semialdehyde dehydrogenase: asd (CCZ37_08790), CCZ37_09145.
Step 3: L-Aspartate 4-semialdehyde => (2S,4S)-4-Hydroxy-2,3,4,5-tetrahydrodipicolinate. L-Aspartate 4-semialdehyde + Pyruvate <=> (2S,4S)-4-Hydroxy-2,3,4,5-tetrahydrodipicolinate + H2O (R10147, EC 4.3.3.7). Catalysed by 4-hydroxy-tetrahydrodipicolinate synthase: CCZ37_09370.
Step 4: (2S,4S)-4-Hydroxy-2,3,4,5-tetrahydrodipicolinate => 2,3,4,5-Tetrahydrodipicolinate. 2,3,4,5-Tetrahydrodipicolinate + NAD+ + H2O <=> (2S,4S)-4-Hydroxy-2,3,4,5-tetrahydrodipicolinate + NADH + H+ (R04198, EC 1.17.1.8). Catalysed by 4-hydroxy-tetrahydrodipicolinate reductase: CCZ37_10460. Alternatively: 2,3,4,5-Tetrahydrodipicolinate + NADP+ + H2O <=> (2S,4S)-4-Hydroxy-2,3,4,5-tetrahydrodipicolinate + NADPH + H+ (R04199, EC 1.17.1.8). Catalysed by 4-hydroxy-tetrahydrodipicolinate reductase: CCZ37_10460.
Step 5: 2,3,4,5-Tetrahydrodipicolinate => N-Succinyl-2-L-amino-6-oxoheptanedioate. Succinyl-CoA + 2,3,4,5-Tetrahydrodipicolinate + H2O <=> CoA + N-Succinyl-2-L-amino-6-oxoheptanedioate (R04365, EC 2.3.1.117). Catalysed by 2,3,4,5-tetrahydropyridine-2,6-dicarboxylate N-succinyltransferase: dapD (CCZ37_10195).
Step 6: N-Succinyl-2-L-amino-6-oxoheptanedioate => N-Succinyl-LL-2,6-diaminoheptanedioate. N-Succinyl-LL-2,6-diaminoheptanedioate + 2-Oxoglutarate <=> N-Succinyl-2-L-amino-6-oxoheptanedioate + L-Glutamate (R04475, EC 2.6.1.17). Catalysed by acetylornithine/N-succinyldiaminopimelate aminotransferase: CCZ37_11580.
Step 7: N-Succinyl-LL-2,6-diaminoheptanedioate => LL-2,6-Diaminoheptanedioate. N-Succinyl-LL-2,6-diaminoheptanedioate + H2O <=> Succinate + LL-2,6-Diaminoheptanedioate (R02734, EC 3.5.1.18). Catalysed by succinyl-diaminopimelate desuccinylase: dapE (CCZ37_09350).
Step 8: LL-2,6-Diaminoheptanedioate <=> meso-2,6-Diaminoheptanedioate (R02735, EC 5.1.1.7). Catalysed by diaminopimelate epimerase: CCZ37_00640.
Step 9: meso-2,6-Diaminoheptanedioate => L-Lysine. meso-2,6-Diaminoheptanedioate <=> L-Lysine + CO2 (R00451, EC 4.1.1.20). Catalysed by diaminopimelate decarboxylase: lysA (CCZ37_00635).

## Methionine biosynthesis, aspartate => homoserine => methionine (module M00017, complete in this genome)
Step 1: L-Aspartate => 4-Phospho-L-aspartate. Reaction R00480 (CCZ37_01430, CCZ37_02260, CCZ37_14840, CCZ37_10340, metL), as in step 1 of module M00016.
Step 2: 4-Phospho-L-aspartate => L-Aspartate 4-semialdehyde. Reaction R02291 (asd, CCZ37_09145), as in step 2 of module M00016.
Step 3: L-Aspartate 4-semialdehyde => L-Homoserine. L-Homoserine + NAD+ <=> L-Aspartate 4-semialdehyde + NADH + H+ (R01773, EC 1.1.1.3). Catalysed by bifunctional aspartokinase / homoserine dehydrogenase 1: CCZ37_10340; bifunctional aspartokinase / homoserine dehydrogenase 2: metL. Alternatively: L-Homoserine + NADP+ <=> L-Aspartate 4-semialdehyde + NADPH + H+ (R01775, EC 1.1.1.3). Catalysed by bifunctional aspartokinase / homoserine dehydrogenase 1: CCZ37_10340; bifunctional aspartokinase / homoserine dehydrogenase 2: metL.
Step 4: L-Homoserine => O-Succinyl-L-homoserine. Succinyl-CoA + L-Homoserine <=> CoA + O-Succinyl-L-homoserine (R01777, EC 2.3.1.46). Catalysed by homoserine O-succinyltransferase/O-acetyltransferase: CCZ37_05460.
Step 5: O-Succinyl-L-homoserine => L-Cystathionine. O-Succinyl-L-homoserine + L-Cysteine <=> L-Cystathionine + Succinate (R03260, EC 2.5.1.48). Catalysed by cystathionine gamma-synthase: metB (CCZ37_11935).
Step 6: From the product of step 3: L-Homoserine => O-Phospho-L-homoserine. ATP + L-Homoserine <=> ADP + O-Phospho-L-homoserine (R01771, EC 2.7.1.39). Catalysed by homoserine kinase: CCZ37_10335.
Step 7: O-Phospho-L-homoserine => L-Cystathionine. Reaction R13363. No gene is listed for this step.
Step 8: L-Cystathionine => L-Homocysteine. L-Cystathionine + H2O <=> L-Homocysteine + Ammonia + Pyruvate (R01286, EC 4.4.1.13). Catalysed by cysteine-S-conjugate beta-lyase: CCZ37_05795.
Step 9: L-Homocysteine => L-Methionine. 5-Methyltetrahydrofolate + L-Homocysteine <=> Tetrahydrofolate + L-Methionine (R00946, EC 2.1.1.13). Catalysed by 5-methyltetrahydrofolate--homocysteine methyltransferase: CCZ37_01425. Alternatively: 5-Methyltetrahydropteroyltri-L-glutamate + L-Homocysteine <=> Tetrahydropteroyltri-L-glutamate + L-Methionine (R04405, EC 2.1.1.14). Catalysed by 5-methyltetrahydropteroyltriglutamate--homocysteine methyltransferase: CCZ37_07900.

## Histidine biosynthesis, PRPP => histidine (module M00026, complete in this genome)
Step 1: 5-Phospho-alpha-D-ribose 1-diphosphate => 1-(5-Phospho-D-ribosyl)-ATP. 1-(5-Phospho-D-ribosyl)-ATP + Diphosphate <=> ATP + 5-Phospho-alpha-D-ribose 1-diphosphate (R01071, EC 2.4.2.17). Catalysed by ATP phosphoribosyltransferase: CCZ37_07660.
Step 2: 1-(5-Phospho-D-ribosyl)-ATP => Phosphoribosyl-AMP. 1-(5-Phospho-D-ribosyl)-ATP + H2O <=> Phosphoribosyl-AMP + Diphosphate (R04035, EC 3.6.1.31). Catalysed by phosphoribosyl-AMP cyclohydrolase / phosphoribosyl-ATP pyrophosphohydrolase: CCZ37_07625.
Step 3: Phosphoribosyl-AMP => 5-(5-Phospho-D-ribosylaminoformimino)-1-(5-phosphoribosyl)-imidazole-4-carboxamide. Phosphoribosyl-AMP + H2O <=> 5-(5-Phospho-D-ribosylaminoformimino)-1-(5-phosphoribosyl)-imidazole-4-carboxamide (R04037, EC 3.5.4.19). Catalysed by phosphoribosyl-AMP cyclohydrolase / phosphoribosyl-ATP pyrophosphohydrolase: CCZ37_07625.
Step 4: 5-(5-Phospho-D-ribosylaminoformimino)-1-(5-phosphoribosyl)-imidazole-4-carboxamide <=> N-(5'-Phospho-D-1'-ribulosylformimino)-5-amino-1-(5''-phospho-D-ribosyl)-4-imidazolecarboxamide (R04640, EC 5.3.1.16). Catalysed by phosphoribosylformimino-5-aminoimidazole carboxamide ribotide isomerase: hisA (CCZ37_07635); phosphoribosyl isomerase A: CCZ37_18220.
Step 5: N-(5'-Phospho-D-1'-ribulosylformimino)-5-amino-1-(5''-phospho-D-ribosyl)-4-imidazolecarboxamide => D-erythro-1-(Imidazol-4-yl)glycerol 3-phosphate. N-(5'-Phospho-D-1'-ribulosylformimino)-5-amino-1-(5''-phospho-D-ribosyl)-4-imidazolecarboxamide + L-Glutamine <=> D-erythro-1-(Imidazol-4-yl)glycerol 3-phosphate + 1-(5'-Phosphoribosyl)-5-amino-4-imidazolecarboxamide + L-Glutamate (R04558, EC 4.3.2.10). Catalysed by imidazole glycerol-phosphate synthase subunit HisF: hisF (CCZ37_07630); imidazole glycerol-phosphate synthase subunit HisH: hisH (CCZ37_07640).
Step 6: D-erythro-1-(Imidazol-4-yl)glycerol 3-phosphate => 3-(Imidazol-4-yl)-2-oxopropyl phosphate. D-erythro-1-(Imidazol-4-yl)glycerol 3-phosphate <=> 3-(Imidazol-4-yl)-2-oxopropyl phosphate + H2O (R03457, EC 4.2.1.19). Catalysed by imidazoleglycerol-phosphate dehydratase / histidinol-phosphatase: CCZ37_07645.
Step 7: 3-(Imidazol-4-yl)-2-oxopropyl phosphate => L-Histidinol phosphate. L-Histidinol phosphate + 2-Oxoglutarate <=> 3-(Imidazol-4-yl)-2-oxopropyl phosphate + L-Glutamate (R03243, EC 2.6.1.9). Catalysed by histidinol-phosphate aminotransferase: CCZ37_07650.
Step 8: L-Histidinol phosphate => L-Histidinol. L-Histidinol phosphate + H2O <=> L-Histidinol + Orthophosphate (R03013, EC 3.1.3.15). Catalysed by imidazoleglycerol-phosphate dehydratase / histidinol-phosphatase: CCZ37_07645.
Step 9: L-Histidinol => L-Histidinal. L-Histidinol + NAD+ <=> L-Histidinal + NADH + H+ (R03012, EC 1.1.1.23). Catalysed by histidinol dehydrogenase: hisD (CCZ37_07655).
Step 10: L-Histidinal => L-Histidine. L-Histidinal + H2O + NAD+ <=> L-Histidine + NADH + H+ (R01163, EC 1.1.1.23). Catalysed by histidinol dehydrogenase: hisD.

## Shikimate pathway, phosphoenolpyruvate + erythrose-4P => chorismate (module M00022, complete in this genome)
Step 1: Phosphoenolpyruvate + D-Erythrose 4-phosphate => 2-Dehydro-3-deoxy-D-arabino-heptonate 7-phosphate. Phosphoenolpyruvate + D-Erythrose 4-phosphate + H2O <=> 2-Dehydro-3-deoxy-D-arabino-heptonate 7-phosphate + Orthophosphate (R01826, EC 2.5.1.54). Catalysed by 3-deoxy-7-phosphoheptulonate synthase: CCZ37_03060, CCZ37_04360, CCZ37_06245, CCZ37_14140.
Step 2: 2-Dehydro-3-deoxy-D-arabino-heptonate 7-phosphate => 3-Dehydroquinate. 2-Dehydro-3-deoxy-D-arabino-heptonate 7-phosphate <=> 3-Dehydroquinate + Orthophosphate (R03083, EC 4.2.3.4). Catalysed by 3-dehydroquinate synthase: CCZ37_11685.
Step 3: 3-Dehydroquinate => 3-Dehydroshikimate. 3-Dehydroquinate <=> 3-Dehydroshikimate + H2O (R03084, EC 4.2.1.10). Catalysed by 3-dehydroquinate dehydratase II: aroQ (CCZ37_12110).
Step 4: 3-Dehydroshikimate => Shikimate. Shikimate + NADP+ <=> 3-Dehydroshikimate + NADPH + H+ (R02413, EC 1.1.1.25). Catalysed by shikimate dehydrogenase: CCZ37_00215.
Step 5: Shikimate => Shikimate 3-phosphate. ATP + Shikimate <=> ADP + Shikimate 3-phosphate (R02412, EC 2.7.1.71). Catalysed by shikimate kinase: CCZ37_11690.
Step 6: Shikimate 3-phosphate => 5-O-(1-Carboxyvinyl)-3-phosphoshikimate. Phosphoenolpyruvate + Shikimate 3-phosphate <=> Orthophosphate + 5-O-(1-Carboxyvinyl)-3-phosphoshikimate (R03460, EC 2.5.1.19). Catalysed by 3-phosphoshikimate 1-carboxyvinyltransferase: aroA (CCZ37_07580).
Step 7: 5-O-(1-Carboxyvinyl)-3-phosphoshikimate => Chorismate. 5-O-(1-Carboxyvinyl)-3-phosphoshikimate <=> Chorismate + Orthophosphate (R01714, EC 4.2.3.5). Catalysed by chorismate synthase: CCZ37_09180.

## Tryptophan biosynthesis, chorismate => tryptophan (module M00023, complete in this genome)
Step 1: Chorismate => Anthranilate. Chorismate + Ammonia <=> Anthranilate + Pyruvate + H2O (R00985, EC 4.1.3.27). Catalysed by anthranilate synthase component I: CCZ37_07840; anthranilate synthase component II: CCZ37_07845. Alternatively: Chorismate + L-Glutamine <=> Anthranilate + Pyruvate + L-Glutamate (R00986, EC 4.1.3.27). Catalysed by anthranilate synthase component I: CCZ37_07840; anthranilate synthase component II: CCZ37_07845.
Step 2: Anthranilate => N-(5-Phospho-D-ribosyl)anthranilate. N-(5-Phospho-D-ribosyl)anthranilate + Diphosphate <=> Anthranilate + 5-Phospho-alpha-D-ribose 1-diphosphate (R01073, EC 2.4.2.18). Catalysed by anthranilate phosphoribosyltransferase: trpD (CCZ37_07850).
Step 3: N-(5-Phospho-D-ribosyl)anthranilate <=> 1-(2-Carboxyphenylamino)-1-deoxy-D-ribulose 5-phosphate (R03509, EC 5.3.1.24). Catalysed by indole-3-glycerol phosphate synthase / phosphoribosylanthranilate isomerase: CCZ37_07855; phosphoribosyl isomerase A: CCZ37_18220.
Step 4: 1-(2-Carboxyphenylamino)-1-deoxy-D-ribulose 5-phosphate => Indoleglycerol phosphate. 1-(2-Carboxyphenylamino)-1-deoxy-D-ribulose 5-phosphate <=> Indoleglycerol phosphate + CO2 + H2O (R03508, EC 4.1.1.48). Catalysed by indole-3-glycerol phosphate synthase / phosphoribosylanthranilate isomerase: CCZ37_07855.
Step 5: Indoleglycerol phosphate => L-Tryptophan. L-Serine + Indoleglycerol phosphate <=> L-Tryptophan + D-Glyceraldehyde 3-phosphate + H2O (R02722, EC 4.2.1.20). Catalysed by tryptophan synthase alpha chain: CCZ37_07865; tryptophan synthase beta chain: trpB (CCZ37_07860).

## Glycolysis, core module involving three-carbon compounds (module M00002, complete in this genome)
Step 1: Glycerone phosphate <=> D-Glyceraldehyde 3-phosphate. D-Glyceraldehyde 3-phosphate <=> Glycerone phosphate (R01015, EC 5.3.1.1). Catalysed by triosephosphate isomerase (TIM): CCZ37_11875.
Step 2: D-Glyceraldehyde 3-phosphate <=> 3-Phospho-D-glyceroyl phosphate. D-Glyceraldehyde 3-phosphate + Orthophosphate + NAD+ <=> 3-Phospho-D-glyceroyl phosphate + NADH + H+ (R01061, EC 1.2.1.12). Catalysed by glyceraldehyde 3-phosphate dehydrogenase (phosphorylating): gap (CCZ37_08280).
Step 3: 3-Phospho-D-glyceroyl phosphate <=> 3-Phospho-D-glycerate. ATP + 3-Phospho-D-glycerate <=> ADP + 3-Phospho-D-glyceroyl phosphate (R01512, EC 2.7.2.3). Catalysed by phosphoglycerate kinase: pgk (CCZ37_01945).
Step 4: 3-Phospho-D-glycerate <=> 2-Phospho-D-glycerate. 2-Phospho-D-glycerate <=> 3-Phospho-D-glycerate (R01518, EC 5.4.2.12). Catalysed by 2,3-bisphosphoglycerate-independent phosphoglycerate mutase: CCZ37_01085.
Step 5: 2-Phospho-D-glycerate <=> Phosphoenolpyruvate. 2-Phospho-D-glycerate <=> Phosphoenolpyruvate + H2O (R00658, EC 4.2.1.11). Catalysed by enolase 1/2/3: CCZ37_10725.
Step 6: Phosphoenolpyruvate => Pyruvate. ATP + Pyruvate <=> ADP + Phosphoenolpyruvate (R00200, EC 2.7.1.40). Catalysed by pyruvate kinase: CCZ37_01990, pyk (CCZ37_08660), pyk (CCZ37_15205).

## Ornithine biosynthesis, glutamate => ornithine (module M00028, complete in this genome)
Step 1: L-Glutamate => N-Acetyl-L-glutamate. Acetyl-CoA + L-Glutamate <=> CoA + N-Acetyl-L-glutamate (R00259, EC 2.3.1.1). Catalysed by argininosuccinate lyase / amino-acid N-acetyltransferase: argH (CCZ37_11745); amino-acid N-acetyltransferase: argA (CCZ37_10155).
Step 2: N-Acetyl-L-glutamate => N-Acetyl-L-glutamate 5-phosphate. ATP + N-Acetyl-L-glutamate <=> ADP + N-Acetyl-L-glutamate 5-phosphate (R02649, EC 2.7.2.8). Catalysed by acetylglutamate kinase: argB (CCZ37_11755).
Step 3: N-Acetyl-L-glutamate 5-phosphate => N-Acetyl-L-glutamate 5-semialdehyde. N-Acetyl-L-glutamate 5-semialdehyde + Orthophosphate + NADP+ <=> N-Acetyl-L-glutamate 5-phosphate + NADPH + H+ (R03443, EC 1.2.1.38). Catalysed by N-acetyl-gamma-glutamyl-phosphate reductase: CCZ37_11760.
Step 4: N-Acetyl-L-glutamate 5-semialdehyde => N-Acetylornithine. N-Acetylornithine + 2-Oxoglutarate <=> N-Acetyl-L-glutamate 5-semialdehyde + L-Glutamate (R02283, EC 2.6.1.11). Catalysed by acetylornithine/N-succinyldiaminopimelate aminotransferase: CCZ37_11580.
Step 5: N-Acetylornithine => L-Ornithine. N-Acetylornithine + H2O <=> Acetate + L-Ornithine (R00669, EC 3.5.1.16). Catalysed by acetylornithine deacetylase: CCZ37_11765.

## Pentose phosphate pathway, non-oxidative phase, fructose-6P => ribose-5P (module M00007, complete in this genome)
Step 1: D-Fructose 6-phosphate + D-Glyceraldehyde 3-phosphate <=> D-Erythrose 4-phosphate + D-Xylulose 5-phosphate (R01067, EC 2.2.1.1). Catalysed by transketolase: tkt (CCZ37_01885), tkt (CCZ37_15470).
Step 2: D-Erythrose 4-phosphate + D-Fructose 6-phosphate <=> Sedoheptulose 7-phosphate + D-Glyceraldehyde 3-phosphate. Sedoheptulose 7-phosphate + D-Glyceraldehyde 3-phosphate <=> D-Erythrose 4-phosphate + D-Fructose 6-phosphate (R08575, EC 2.2.1.2). Catalysed by transaldolase: tal (CCZ37_15475).
Step 3: Sedoheptulose 7-phosphate + D-Glyceraldehyde 3-phosphate <=> D-Ribose 5-phosphate + D-Xylulose 5-phosphate (R01641, EC 2.2.1.1). Catalysed by transketolase: tkt.
Step 4: D-Xylulose 5-phosphate <=> D-Ribulose 5-phosphate. D-Ribulose 5-phosphate <=> D-Xylulose 5-phosphate (R01529, EC 5.1.3.1). Catalysed by ribulose-phosphate 3-epimerase: CCZ37_11670.
Step 5: D-Ribulose 5-phosphate <=> D-Ribose 5-phosphate. D-Ribose 5-phosphate <=> D-Ribulose 5-phosphate (R01056, EC 5.3.1.6). Catalysed by ribose 5-phosphate isomerase A: CCZ37_10870.

## Serine biosynthesis, glycerate-3P => serine (module M00020, complete in this genome)
Step 1: 3-Phospho-D-glycerate <=> 3-Phosphonooxypyruvate. 3-Phospho-D-glycerate + NAD+ <=> 3-Phosphonooxypyruvate + NADH + H+ (R01513, EC 1.1.1.95). Catalysed by D-3-phosphoglycerate dehydrogenase / 2-oxoglutarate reductase: CCZ37_10875.
Step 2: 3-Phosphonooxypyruvate <=> O-Phospho-L-serine. O-Phospho-L-serine + 2-Oxoglutarate <=> 3-Phosphonooxypyruvate + L-Glutamate (R04173, EC 2.6.1.52). Catalysed by phosphoserine aminotransferase: CCZ37_07700.
Step 3: O-Phospho-L-serine => L-Serine. O-Phospho-L-serine + H2O <=> L-Serine + Orthophosphate (R00582, EC 3.1.3.3). Catalysed by phosphoserine phosphatase: serB (CCZ37_10255).

## Phenylalanine biosynthesis, chorismate => phenylpyruvate => phenylalanine (module M00024, complete in this genome)
Step 1: Chorismate <=> Prephenate (R01715, EC 5.4.99.5). Catalysed by chorismate mutase / prephenate dehydratase: CCZ37_03105; chorismate mutase / prephenate dehydrogenase: tyrA (CCZ37_03065).
Step 2: Prephenate => Phenylpyruvate. Prephenate <=> Phenylpyruvate + H2O + CO2 (R01373, EC 4.2.1.51). Catalysed by chorismate mutase / prephenate dehydratase: CCZ37_03105.
Step 3: Phenylpyruvate => L-Phenylalanine. L-Phenylalanine + 2-Oxoglutarate <=> Phenylpyruvate + L-Glutamate (R00694, EC 2.6.1.1, 2.6.1.57, 2.6.1.9). Catalysed by aspartate aminotransferase: CCZ37_15395; histidinol-phosphate aminotransferase: CCZ37_07650; aromatic-amino-acid transaminase: CCZ37_06955.

## Tyrosine biosynthesis, chorismate => HPP => tyrosine (module M00025, complete in this genome)
Step 1: Chorismate => Prephenate. Reaction R01715 (CCZ37_03105, tyrA), as in step 1 of module M00024.
Step 2: Prephenate => 3-(4-Hydroxyphenyl)pyruvate. Prephenate + NAD+ <=> 3-(4-Hydroxyphenyl)pyruvate + CO2 + NADH + H+ (R01728, EC 1.3.1.12). Catalysed by chorismate mutase / prephenate dehydrogenase: tyrA.
Step 3: 3-(4-Hydroxyphenyl)pyruvate => L-Tyrosine. L-Tyrosine + 2-Oxoglutarate <=> 3-(4-Hydroxyphenyl)pyruvate + L-Glutamate (R00734, EC 2.6.1.1, 2.6.1.57, 2.6.1.9). Catalysed by aspartate aminotransferase: CCZ37_15395; histidinol-phosphate aminotransferase: CCZ37_07650; aromatic-amino-acid transaminase: CCZ37_06955.

## Proline biosynthesis, glutamate => proline (module M00015, complete in this genome)
Step 1: L-Glutamate => L-Glutamyl 5-phosphate. ATP + L-Glutamate <=> ADP + L-Glutamyl 5-phosphate (R00239, EC 2.7.2.11). Catalysed by glutamate 5-kinase: CCZ37_09975.
Step 2: L-Glutamyl 5-phosphate => L-Glutamate 5-semialdehyde. L-Glutamate 5-semialdehyde + Orthophosphate + NADP+ <=> L-Glutamyl 5-phosphate + NADPH + H+ (R03313, EC 1.2.1.41). Catalysed by glutamate-5-semialdehyde dehydrogenase: CCZ37_09970.
Step 3: L-Glutamate 5-semialdehyde => (S)-1-Pyrroline-5-carboxylate. L-Glutamate 5-semialdehyde <=> (S)-1-Pyrroline-5-carboxylate + H2O (R03314). Non-enzymatic.
Step 4: (S)-1-Pyrroline-5-carboxylate => L-Proline. L-Proline + NADP+ <=> (S)-1-Pyrroline-5-carboxylate + NADPH + H+ (R01251, EC 1.5.1.2). Catalysed by pyrroline-5-carboxylate reductase: CCZ37_01830.

## Arginine biosynthesis, ornithine => arginine (module M00844, complete in this genome)
Step 1: Carbamoyl phosphate + L-Ornithine => L-Citrulline. Carbamoyl phosphate + L-Ornithine <=> Orthophosphate + L-Citrulline (R01398, EC 2.1.3.3). Catalysed by ornithine carbamoyltransferase: argF (CCZ37_11075), CCZ37_12035.
Step 2: L-Citrulline + L-Aspartate => N-(L-Arginino)succinate. ATP + L-Citrulline + L-Aspartate <=> AMP + Diphosphate + N-(L-Arginino)succinate (R01954, EC 6.3.4.5). Catalysed by argininosuccinate synthase: CCZ37_11750.
Step 3: N-(L-Arginino)succinate => L-Arginine + Fumarate. N-(L-Arginino)succinate <=> Fumarate + L-Arginine (R01086, EC 4.3.2.1). Catalysed by argininosuccinate lyase / amino-acid N-acetyltransferase: argH.

## Cysteine biosynthesis, serine => cysteine (module M00021, complete in this genome)
Step 1: L-Serine => O-Acetyl-L-serine. L-Serine + Acetyl-CoA <=> O-Acetyl-L-serine + CoA (R00586, EC 2.3.1.30). Catalysed by serine O-acetyltransferase: CCZ37_03870, CCZ37_03890, CCZ37_11780.
Step 2: O-Acetyl-L-serine + Hydrogen sulfide => L-Cysteine. O-Acetyl-L-serine + Hydrogen sulfide <=> L-Cysteine + Acetate (R00897, EC 2.5.1.47). Catalysed by cysteine synthase: CCZ37_08545.

## Isoleucine biosynthesis, pyruvate => 2-oxobutanoate (module M00535, partly present)
Step 1: Pyruvate => (R)-2-Methylmalate. Reaction R07399. No gene is listed for this step.
Step 2: (R)-2-Methylmalate => 2-Methylmaleate. (R)-2-Methylmalate <=> 2-Methylmaleate + H2O (R03896, EC 4.2.1.35). Catalysed by 3-isopropylmalate/(R)-2-methylmalate dehydratase large subunit: leuC (CCZ37_10920); 3-isopropylmalate/(R)-2-methylmalate dehydratase small subunit: leuD (CCZ37_10925).
Step 3: 2-Methylmaleate => D-erythro-3-Methylmalate. 2-Methylmaleate + H2O <=> D-erythro-3-Methylmalate (R03898, EC 4.2.1.35). Catalysed by 3-isopropylmalate/(R)-2-methylmalate dehydratase large subunit: leuC; 3-isopropylmalate/(R)-2-methylmalate dehydratase small subunit: leuD.
Step 4: D-erythro-3-Methylmalate => 2-Oxobutanoate. 2-Oxobutanoate + CO2 + NADH + H+ <=> D-erythro-3-Methylmalate + NAD+ (R00994, EC 1.1.1.85). Catalysed by 3-isopropylmalate dehydrogenase: leuB (CCZ37_10915).

## Cysteine biosynthesis, methionine => cysteine (module M00609, partly present)
Step 1: L-Methionine => S-Adenosyl-L-methionine. Orthophosphate + Diphosphate + S-Adenosyl-L-methionine <=> ATP + L-Methionine + H2O (R00177, EC 2.5.1.6). Catalysed by S-adenosylmethionine synthetase: metK (CCZ37_01880).
Step 2: S-Adenosyl-L-methionine => S-Adenosyl-L-homocysteine. Reaction R10404. No gene is listed for this step.
Step 3: S-Adenosyl-L-homocysteine => S-Ribosyl-L-homocysteine. S-Adenosyl-L-homocysteine + H2O <=> S-Ribosyl-L-homocysteine + Adenine (R00194, EC 3.2.2.9). Catalysed by adenosylhomocysteine nucleosidase: mtnN (CCZ37_10400).
Step 4: S-Ribosyl-L-homocysteine => L-Homocysteine. S-Ribosyl-L-homocysteine <=> (S)-4,5-Dihydroxypentane-2,3-dione + L-Homocysteine (R01291, EC 4.4.1.21). Catalysed by S-ribosylhomocysteine lyase: CCZ37_02345.
Step 5: L-Homocysteine => L-Cystathionine. Reaction R10305. No gene is listed for this step.
Step 6: L-Cystathionine => L-Cysteine. Reaction R01001. No gene is listed for this step.

## Formaldehyde assimilation, ribulose monophosphate pathway (module M00345, partly present)
Step 1: D-Ribulose 5-phosphate + Formaldehyde <=> D-arabino-Hex-3-ulose 6-phosphate. Reaction R05338. No gene is listed for this step.
Step 2: D-arabino-Hex-3-ulose 6-phosphate <=> D-Fructose 6-phosphate. Reaction R05339. No gene is listed for this step.
Step 3: D-Fructose 6-phosphate <=> D-Fructose 1,6-bisphosphate. ATP + D-Fructose 6-phosphate <=> ADP + D-Fructose 1,6-bisphosphate (R00756, EC 2.7.1.11). Catalysed by 6-phosphofructokinase 1: pfkA (CCZ37_11960).
Step 4: D-Fructose 1,6-bisphosphate <=> D-Glyceraldehyde 3-phosphate. D-Fructose 1,6-bisphosphate <=> Glycerone phosphate + D-Glyceraldehyde 3-phosphate (R01068, EC 4.1.2.13). Catalysed by fructose-bisphosphate aldolase, class II: CCZ37_01955.

## Citrate cycle, first carbon oxidation, oxaloacetate => 2-oxoglutarate (module M00010, partly present)
Step 1: Oxaloacetate + Acetyl-CoA => Citrate. Citrate + CoA <=> Acetyl-CoA + H2O + Oxaloacetate (R00351, EC 2.3.3.1, 2.3.3.5). Catalysed by citrate synthase: CCZ37_09080; 2-methylcitrate synthase: CCZ37_06095.
Step 2: Citrate => Isocitrate. Citrate <=> cis-Aconitate + H2O (R01325, EC 4.2.1.3). Catalysed by aconitate hydratase 2 / 2-methylisocitrate dehydratase: acnB (CCZ37_02555). Then: Isocitrate <=> cis-Aconitate + H2O (R01900, EC 4.2.1.3). Catalysed by aconitate hydratase 2 / 2-methylisocitrate dehydratase: acnB. Alternatively: Citrate <=> Isocitrate (R01324, EC 4.2.1.3). Catalysed by aconitate hydratase 2 / 2-methylisocitrate dehydratase: acnB.
Step 3: Isocitrate => 2-Oxoglutarate. Reaction R01899 then R00268 or R00267 or R00709. No gene is listed for this step.

## Further reactions
N-Acetyl-L-citrulline => L-Citrulline. N-Acetyl-L-citrulline + H2O <=> Acetate + L-Citrulline (R09107, EC 3.5.1.16). Catalysed by acetylornithine deacetylase: CCZ37_11765.
L-Threonine => 2-Oxobutanoate. L-Threonine <=> 2-Oxobutanoate + Ammonia (R00996, EC 4.3.1.19). Catalysed by threonine dehydratase: ilvA (CCZ37_00080).
O-Phospho-L-homoserine => L-Threonine. O-Phospho-L-homoserine + H2O <=> L-Threonine + Orthophosphate (R01466, EC 4.2.3.1). Catalysed by threonine synthase: CCZ37_10330.
Prephenate => L-Arogenate. Oxaloacetate + L-Arogenate <=> L-Aspartate + Prephenate (R01731, EC 2.6.1.57). Catalysed by aromatic-amino-acid transaminase: CCZ37_06955.
L-Arogenate => L-Phenylalanine. L-Arogenate <=> L-Phenylalanine + H2O + CO2 (R00691, EC 4.2.1.51). Catalysed by chorismate mutase / prephenate dehydratase: CCZ37_03105.
D-Ribose 5-phosphate => 5-Phospho-alpha-D-ribose 1-diphosphate. ATP + D-Ribose 5-phosphate <=> AMP + 5-Phospho-alpha-D-ribose 1-diphosphate (R01049, EC 2.7.6.1). Catalysed by ribose-phosphate pyrophosphokinase: CCZ37_09480.
L-Aspartate 4-semialdehyde => L-2,4-Diaminobutanoate. L-Glutamate + L-Aspartate 4-semialdehyde <=> 2-Oxoglutarate + L-2,4-Diaminobutanoate (R06977, EC 2.6.1.76). Catalysed by diaminobutyrate-2-oxoglutarate transaminase: CCZ37_05950, ectB (CCZ37_14830).
3-Methyl-2-oxobutanoic acid => alpha-Isopropylmalate. alpha-Isopropylmalate + CoA <=> Acetyl-CoA + 3-Methyl-2-oxobutanoic acid + H2O (R01213, EC 2.3.3.13). Catalysed by 2-isopropylmalate synthase: CCZ37_10910.
alpha-Isopropylmalate => (2R,3S)-3-Isopropylmalate. (2R,3S)-3-Isopropylmalate <=> alpha-Isopropylmalate (R10170, EC 4.2.1.33). Catalysed by 3-isopropylmalate/(R)-2-methylmalate dehydratase large subunit: leuC; 3-isopropylmalate/(R)-2-methylmalate dehydratase small subunit: leuD.
(2R,3S)-3-Isopropylmalate => 4-Methyl-2-oxopentanoate. (2R,3S)-3-Isopropylmalate + NAD+ <=> 4-Methyl-2-oxopentanoate + CO2 + NADH + H+ (R10052, EC 1.1.1.85). Catalysed by 3-isopropylmalate dehydrogenase: leuB.
L-Aspartate <=> Oxaloacetate. L-Aspartate + 2-Oxoglutarate <=> Oxaloacetate + L-Glutamate (R00355, EC 2.6.1.1). Catalysed by aspartate aminotransferase: CCZ37_15395.
L-Aspartate => L-Asparagine. ATP + L-Aspartate + L-Glutamine + H2O <=> AMP + Diphosphate + L-Asparagine + L-Glutamate (R00578, EC 6.3.5.4). Catalysed by asparagine synthase (glutamine-hydrolysing): asnB (CCZ37_04190).
L-Glutamate => L-Glutamine. ATP + L-Glutamate + Ammonia <=> ADP + Orthophosphate + L-Glutamine (R00253, EC 6.3.1.2). Catalysed by glutamine synthetase: glnA (CCZ37_00325).
L-Glutamine => L-Glutamate. 2 L-Glutamate + NADP+ <=> L-Glutamine + 2-Oxoglutarate + NADPH + H+ (R00114, EC 1.4.1.13). Catalysed by glutamate synthase (NADPH) large chain: CCZ37_10375, CCZ37_10385; glutamate synthase (NADPH) small chain: gltD (CCZ37_10380), CCZ37_10390.
L-Threonine <=> Glycine. L-Threonine <=> Glycine + Acetaldehyde (R00751, EC 4.1.2.48). Catalysed by threonine aldolase: CCZ37_14985.
Glycine <=> L-Serine. 5,10-Methylenetetrahydrofolate + Glycine + H2O <=> Tetrahydrofolate + L-Serine (R00945, EC 2.1.2.1). Catalysed by glycine hydroxymethyltransferase: glyA (CCZ37_03970), glyA (CCZ37_17805).
L-Serine => Pyruvate. L-Serine <=> Pyruvate + Ammonia (R00220, EC 4.3.1.17, 4.3.1.19). Catalysed by L-serine dehydratase: CCZ37_06840, CCZ37_08100; threonine dehydratase: ilvA.
2-Oxoglutarate <=> L-Glutamate. L-Alanine + 2-Oxoglutarate <=> Pyruvate + L-Glutamate (R00258, EC 2.6.1.2). Catalysed by alanine-synthesizing transaminase: CCZ37_08615.
(S)-1-Pyrroline-5-carboxylate => L-Proline. L-Proline + NAD+ <=> (S)-1-Pyrroline-5-carboxylate + NADH + H+ (R01248, EC 1.5.1.2). Catalysed by pyrroline-5-carboxylate reductase: CCZ37_01830.
O-Phospho-L-serine => L-Cysteine. O-Phospho-L-serine + Hydrogen sulfide <=> L-Cysteine + Orthophosphate (R07274, EC 2.5.1.47). Catalysed by cysteine synthase: CCZ37_08545.
L-Phenylalanine => L-Tyrosine. Tetrahydrobiopterin + L-Phenylalanine + Oxygen <=> Dihydrobiopterin + L-Tyrosine + H2O (R01795, EC 1.14.16.1). Catalysed by phenylalanine-4-hydroxylase: CCZ37_18000.
O-Acetyl-L-serine => S-Sulfo-L-cysteine. O-Acetyl-L-serine + Thiosulfate <=> S-Sulfo-L-cysteine + Acetate (R03132, EC 2.5.1.144). Catalysed by S-sulfo-L-cysteine synthase (O-acetyl-L-serine-dependent): CCZ37_02215.
L-Histidinol => L-Histidine. L-Histidinol + 2 NAD+ + H2O <=> L-Histidine + 2 NADH + 2 H+ (R01158, EC 1.1.1.23). Catalysed by histidinol dehydrogenase: hisD.
L-Leucine <=> 4-Methyl-2-oxopentanoate. L-Leucine + 2-Oxoglutarate <=> 4-Methyl-2-oxopentanoate + L-Glutamate (R01090, EC 2.6.1.42). Catalysed by branched-chain amino acid aminotransferase: CCZ37_00090.

## Modules complete in this genome
Valine/isoleucine biosynthesis, pyruvate => valine / 2-oxobutanoate => isoleucine (M00019)
Serine biosynthesis, glycerate-3P => serine (M00020)
Cysteine biosynthesis, serine => cysteine (M00021)
Shikimate pathway, phosphoenolpyruvate + erythrose-4P => chorismate (M00022)
Tryptophan biosynthesis, chorismate => tryptophan (M00023)
Phenylalanine biosynthesis, chorismate => phenylpyruvate => phenylalanine (M00024)
Tyrosine biosynthesis, chorismate => HPP => tyrosine (M00025)
Histidine biosynthesis, PRPP => histidine (M00026)
Ornithine biosynthesis, glutamate => ornithine (M00028)
Ectoine biosynthesis, aspartate => ectoine (M00033)
Glycolysis, core module involving three-carbon compounds (M00002)
PRPP biosynthesis, ribose-5P => PRPP (M00005)
Pentose phosphate pathway, non-oxidative phase, fructose-6P => ribose-5P (M00007)
Proline biosynthesis, glutamate => proline (M00015)
Lysine biosynthesis, succinyl-DAP pathway, aspartate => lysine (M00016)
Methionine biosynthesis, aspartate => homoserine => methionine (M00017)
Threonine biosynthesis, aspartate => homoserine => threonine (M00018)
Isoleucine biosynthesis, threonine => 2-oxobutanoate => isoleucine (M00570)
Leucine biosynthesis, 2-oxoisovalerate => 2-oxoisocaproate (M00432)
Arginine biosynthesis, ornithine => arginine (M00844)
